1262805.0 (lanl/friendlyNets): biotin biosynthesis I
Organism: Clostridium sp. CAG:43
4 reactions and 3 genes.
The model file names no subsystems; reactions are grouped by the subsystem or pathway that their identifiers have in BiGG, VMH, KEGG or MetaCyc, so a group may be only a fragment of its pathway.

1. RXN-11481 (rxn21862_c0), EC 4.2.1.59
   3-hydroxypimeloyl-ACP-methyl-esters → Enoylpimeloyl-ACP-methyl-esters + H2O  (cytosol)
   Genes: CDD55116.1

2. 3-oxo-glutaryl-[acp] methyl ester synthase (rxn47768_c0)
   Malonyl-acp-methyl-ester + Malonyl-acyl-carrierprotein- ⇌ 3-Ketoglutaryl-ACP-methyl-ester + CO2 + ACP  (cytosol)
   Genes: CDD55117.1

3. RXN-11477 (rxn21858_c0), EC 4.2.1.59
   3-Hydroxyglutaryl-ACP-methyl-ester → Enoylglutaryl-ACP-methyl-esters + H2O  (cytosol)
   Genes: CDD55116.1

4. biotin synthase (rxn17731_c0), EC 2.8.1.6
   2 S-Adenosyl-L-methionine + L-Cysteine + Dethiobiotin → L-Alanine + 2 L-Methionine + BIOT + 2 5'-Deoxyadenosine  (cytosol)
   Genes: CDD54599.1